# Cardiolipin Biosynthesis CL(13:0/15:0/i-16:0/i-22:0) (SMP0194902)

Organism: Homo sapiens
Category: Metabolite Pathway / Metabolic

## Description
Cardiolipin (CL) is an important component of the inner mitochondrial membrane where it constitutes about 20% of the total lipid composition. It is essential for the optimal function of numerous enzymes that are involved in mitochondrial energy metabolism (Wikipedia). Cardiolipin biosynthesis occurs mainly in the mitochondria, but there also exists an alternative synthesis route for CDP-diacylglycerol that takes place in the endoplasmic reticulum. This second route may supplement this pathway. All membrane-localized enzymes are coloured dark green in the image. First, dihydroxyacetone phosphate (or glycerone phosphate) from glycolysis is used by the cytosolic enzyme glycerol-3-phosphate dehydrogenase [NAD(+)] to synthesize sn-glycerol 3-phosphate. Second, the mitochondrial outer membrane enzyme glycerol-3-phosphate acyltransferase esterifies an acyl-group to the sn-1 position of sn-glycerol 3-phosphate to form 1-acyl-sn-glycerol 3-phosphate (lysophosphatidic acid or LPA). Third, the enzyme 1-acyl-sn-glycerol-3-phosphate acyltransferase converts LPA into phosphatidic acid (PA or 1,2-diacyl-sn-glycerol 3-phosphate) by esterifying an acyl-group to the sn-2 position of the glycerol backbone. PA is then transferred to the inner mitochondrial membrane to continue cardiolipin synthesis. Fourth, magnesium-dependent phosphatidate cytidylyltransferase catalyzes the conversion of PA into CDP-diacylglycerol. Fifth, CDP-diacylglycerol--glycerol-3-phosphate 3-phosphatidyltransferase synthesizes phosphatidylglycerophosphate (PGP). Sixth, phosphatidylglycerophosphatase and protein-tyrosine phosphatase dephosphorylates PGP to form phosphatidylglycerol (PG). Last, cardiolipin synthase catalyzes the synthesis of cardiolipin by transferring a phosphatidyl group from a second CDP-diacylglycerol to PG. It requires a divalent metal cation cofactor.

## Reactions among these elements
1. Dihydroxyacetone phosphate + NADH => Glycerol 3-phosphate + NAD; catalyst: Glycerol-3-phosphate dehydrogenase [NAD(+)], cytoplasmic (GPD1)

## Proteins
Glycerol-3-phosphate dehydrogenase [NAD(+)], cytoplasmic (GPD1, P21695); 1-Acyl-sn-glycerol-3-phosphate acyltransferase epsilon (AGPAT5, Q9NUQ2); Phosphatidate cytidylyltransferase 2 (CDS2, O95674); CDP-diacylglycerol--glycerol-3-phosphate 3-phosphatidyltransferase, mitochondrial (PGS1, Q32NB8); Phosphatidylglycerophosphatase and protein-tyrosine phosphatase 1 (PTPMT1, Q8WUK0); Cardiolipin synthase (CRLS1, Q9UJA2); Glycerol-3-phosphate acyltransferase

## Genes in the diagram
GPAM

## Metabolites
CDP-DG(i-16:0/i-22:0); Coenzyme A; Cytidine monophosphate; Cytidine triphosphate; Dihydroxyacetone phosphate; Glycerol 3-phosphate; Hydrogen Ion; NAD; NADH; Pentadecanoyl-CoA; PG(16:0/16:0); Phosphate; Pyrophosphate; Tridecanoyl-CoA; Water

## References
PMID 16678169, PMID 21173190, PMID 22409430, PMID 18238778, PMID 16460752, PMID 24549054, PMID 7772607, PMID 14702039, PMID 17974005